One subsystem of P3_A8 (Mvgnu/glyclact), a genome-scale metabolic model of an organism or community that the file does not name: 14 reactions and 19 genes.
The model file names no subsystems; reactions are grouped by the subsystem or pathway that their identifiers have in BiGG, VMH, KEGG or MetaCyc, so a group may be only a fragment of its pathway.

- Adenosine 5'-phosphosulfate + ATP => ADP + H+ + 3'-Phosphoadenylyl sulfate in the cytosol. Adenylyl-sulfate kinase (EC 2.7.1.25), encoded by LAMEPOGC_00341.
- 3'-Phosphoadenylyl sulfate + Reduced thioredoxin => 2 H+ + Adenosine 3',5'-bisphosphate + Sulfite + Oxidized thioredoxin in the cytosol. Phosphoadenylyl-sulfate reductase (thioredoxin) (EC 1.8.4.8), encoded by LAMEPOGC_01971 or LAMEPOGC_04192 or LAMEPOGC_05848.
- Glutaredoxin (reduced) + 3'-Phosphoadenylyl sulfate => Glutaredoxin (oxidized) + 2 H+ + Adenosine 3',5'-bisphosphate + Sulfite in the cytosol. Phosphoadenylyl-sulfate reductase (glutaredoxin) (EC 1.8.4.8), encoded by LAMEPOGC_04158.
- Cys Gly + H2O => L-Cysteine + Glycine in the cytosol. Alanyl aminopeptidase (cys-gly) (EC 3.4.11.1, 3.4.11.2, 3.4.11.23, 3.4.13.-, 3.4.13.18), encoded by LAMEPOGC_02517 or LAMEPOGC_04481 or LAMEPOGC_04528 or LAMEPOGC_05301 or (LAMEPOGC_05163 and LAMEPOGC_05246 and LAMEPOGC_05837).
- L-Cysteine + H2O => Hydrogen sulfide + Ammonium + Pyruvate in the cytosol. Cysteine Desulfhydrase (EC 4.4.1.1, 4.4.1.28, 4.4.1.8), encoded by LAMEPOGC_00286 or LAMEPOGC_01566.
- O-Acetyl-L-serine + Hydrogen sulfide => Acetate + L-Cysteine + H+ in the cytosol. Cysteine synthase (EC 2.5.1.47, 2.5.1.65), encoded by LAMEPOGC_04164 or LAMEPOGC_04433 or LAMEPOGC_05766.
- L-Cysteine <=> L-Alanine + Sulfur in the cytosol. Cysteine desulfurase, encoded by LAMEPOGC_05301.
- 2-Oxoglutarate + L-Cysteine => L-Glutamate + Mercaptopyruvate in the cytosol. Cysteine transaminase (EC 2.6.1.1, 2.6.1.3), no gene assigned.
- Hydrogen cyanide + Mercaptopyruvate => H+ + Pyruvate + Thiocyanate in the cytosol. 3-mercaptopyruvate sulfurtransferase (EC 2.8.1.2), encoded by LAMEPOGC_04106.
- O-Acetyl-L-serine + Hydrogen sulfide => Acetate + L-Cysteine + H+ in the cytosol. Cysteine synthase (EC 2.5.1.47, 2.5.1.65), encoded by LAMEPOGC_05766.
- Acetyl-CoA + L-Serine <=> O-Acetyl-L-serine + CoA in the cytosol. Serine O-acetyltransferase (EC 2.3.1.30), encoded by LAMEPOGC_05793.
- O-Acetyl-L-serine + Reduced thioredoxin + Thiosulfate => Acetate + L-Cysteine + H+ + Sulfite + Oxidized thioredoxin in the cytosol. Cysteine synthase  Thiosulfate (EC 2.5.1.47, 2.5.1.49, 4.2.99.8), encoded by LAMEPOGC_05766.
- O-Acetyl-L-serine + Thiosulfate => Acetate + S-Sulfo-L-cysteine in the cytosol. O-acetyl-L-serine sulfhydrylase (EC 2.5.1.47), encoded by LAMEPOGC_00286 or LAMEPOGC_05766.
- 2 Reduced glutathione + S-Sulfo-L-cysteine => L-Cysteine + Oxidized glutathione + H+ + Sulfite in the cytosol. S-sulfo-L-cysteine sulfite lyase, no gene assigned.

Subsystem: Cysteine Metabolism